3-chlorotoluene degradation II in Megasphaera sp. MJR8396C
Subsystem of 2775506928_genes (wtscott31/megasphaera-mjr8396c-gem), a genome-scale metabolic model of Megasphaera sp. MJR8396C. It holds 8 reactions and 3 genes.

1. 4-hydroxybenzaldehyde:NAD+ oxidoreductase, EC 1.2.1.64
   H2O + NAD + p-Hydroxybenzaldehyde <-> 2 H+ + NADH + 4-Hydroxybenzoate  (cytosol)
   Genes: 2776383028 or 2776383276

2. Benzaldehyde:NAD+ oxidoreductase, EC 1.2.1.29
   H2O + NAD + Benzaldehyde <-> 2 H+ + NADH + Benzoate  (cytosol)
   Genes: 2776383028

3. Phenylethylalcohol:NAD+ oxidoreductase, EC 1.1.1.1
   NAD + 2-phenylethanol <-> H+ + NADH + alpha-Tolualdehyde  (cytosol)
   Genes: 2776383206

4. 4-Hydroxyphenylethanol:NAD+ oxidoreductase, EC 1.1.1.1
   NAD + Tyrosol <-> H+ + NADH + 4-Hydroxyphenylacetaldehyde  (cytosol)
   Genes: 2776383206

5. p-Methylbenzaldehyde:NADP+ oxidoreductase, EC 1.2.1.28
   H2O + NADP + p-Tolualdehyde <-> 2 H+ + NADPH + Toluate  (cytosol)

6. rxn03934, EC 1.2.1.28
   H2O + NADP + o-Tolualdehyde <-> 2 H+ + NADPH + o-Toluate  (cytosol)

7. rxn03935, EC 1.2.1.28
   H2O + NADP + m-Tolualdehyde <-> 2 H+ + NADPH + m-toluate  (cytosol)

8. 3-hydroxybenzaldehyde:NAD+ oxidoreductase, EC 1.2.1.64
   H2O + NAD + 3-Hydroxybenzaldehyde <-> 2 H+ + NADH + 3-Hydroxybenzoate  (cytosol)
   Genes: 2776383028 or 2776383276